A KEGG organism pathway
Organism: Pseudomonas putida S16 (Prokaryotes > Bacteria > other Gammaproteobacteria > Pseudomonas)
Genes are placed on KEGG's reference pathway by orthology. The organism may not use every step.

Reaction sequence 1 (genes listed for only part of it):
(1) D-Glyceraldehyde 3-phosphate + Pyruvate <=> 1-Deoxy-D-xylulose 5-phosphate. Pyruvate + D-Glyceraldehyde 3-phosphate <=> 1-Deoxy-D-xylulose 5-phosphate + CO2 (R05636, EC 2.2.1.7). Catalysed by 1-deoxy-D-xylulose-5-phosphate synthase: PPS_0522.
(2) 1-Deoxy-D-xylulose 5-phosphate => 2-C-Methyl-D-erythritol 4-phosphate. 2-C-Methyl-D-erythritol 4-phosphate + NADP+ <=> 1-Deoxy-D-xylulose 5-phosphate + NADPH + H+ (R05688, EC 1.1.1.267). Catalysed by 1-deoxy-D-xylulose-5-phosphate reductoisomerase: PPS_1192.
(3) 2-C-Methyl-D-erythritol 4-phosphate => 4-(Cytidine 5'-diphospho)-2-C-methyl-D-erythritol. 2-C-Methyl-D-erythritol 4-phosphate + CTP <=> 4-(Cytidine 5'-diphospho)-2-C-methyl-D-erythritol + Diphosphate (R05633, EC 2.7.7.60). Catalysed by 2-C-methyl-D-erythritol 4-phosphate cytidylyltransferase: PPS_1208.
(4) 4-(Cytidine 5'-diphospho)-2-C-methyl-D-erythritol => 2-Phospho-4-(cytidine 5'-diphospho)-2-C-methyl-D-erythritol. 4-(Cytidine 5'-diphospho)-2-C-methyl-D-erythritol + ATP <=> 2-Phospho-4-(cytidine 5'-diphospho)-2-C-methyl-D-erythritol + ADP (R05634, EC 2.7.1.148). Catalysed by 4-diphosphocytidyl-2-C-methyl-D-erythritol kinase: PPS_0774.
(5) 2-Phospho-4-(cytidine 5'-diphospho)-2-C-methyl-D-erythritol => 2-C-Methyl-D-erythritol 2,4-cyclodiphosphate. 2-Phospho-4-(cytidine 5'-diphospho)-2-C-methyl-D-erythritol <=> 2-C-Methyl-D-erythritol 2,4-cyclodiphosphate + CMP (R05637, EC 4.6.1.12). Catalysed by 2-C-methyl-D-erythritol 2,4-cyclodiphosphate synthase: PPS_1212.
(6) 2-C-Methyl-D-erythritol 2,4-cyclodiphosphate => 1-Hydroxy-2-methyl-2-butenyl 4-diphosphate. 2-C-Methyl-D-erythritol 2,4-cyclodiphosphate + 2 Reduced ferredoxin <=> 1-Hydroxy-2-methyl-2-butenyl 4-diphosphate + H2O + 2 Oxidized ferredoxin (R08689, EC 1.17.7.1). Catalysed by (E)-4-hydroxy-3-methylbut-2-enyl-diphosphate synthase: PPS_0919. Alternatively: 1-Hydroxy-2-methyl-2-butenyl 4-diphosphate + H2O + Oxidized flavodoxin <=> 2-C-Methyl-D-erythritol 2,4-cyclodiphosphate + Reduced flavodoxin (R10859, EC 1.17.7.3). Catalysed by (E)-4-hydroxy-3-methylbut-2-enyl-diphosphate synthase: PPS_0919.
(7) 1-Hydroxy-2-methyl-2-butenyl 4-diphosphate => Isopentenyl diphosphate. 1-Hydroxy-2-methyl-2-butenyl 4-diphosphate + 2 Reduced ferredoxin + 2 H+ <=> Isopentenyl diphosphate + 2 Oxidized ferredoxin + H2O (R05884, EC 1.17.7.4). Catalysed by 4-hydroxy-3-methylbut-2-en-1-yl diphosphate reductase: PPS_0606.
(8) Isopentenyl diphosphate <=> Dimethylallyl diphosphate. Reaction R01123. No gene is listed for this step.

Reaction sequence 2:
(1) Dimethylallyl diphosphate + Isopentenyl diphosphate => Geranyl diphosphate. Dimethylallyl diphosphate + Isopentenyl diphosphate <=> Diphosphate + Geranyl diphosphate (R01658, EC 2.5.1.1). Catalysed by geranylgeranyl diphosphate synthase, type II: PPS_0523.
(2) Geranyl diphosphate + Isopentenyl diphosphate => trans,trans-Farnesyl diphosphate. Geranyl diphosphate + Isopentenyl diphosphate <=> Diphosphate + trans,trans-Farnesyl diphosphate (R02003, EC 2.5.1.10). Catalysed by geranylgeranyl diphosphate synthase, type II: PPS_0523.
(3) trans,trans-Farnesyl diphosphate + Isopentenyl diphosphate => Geranylgeranyl diphosphate. trans,trans-Farnesyl diphosphate + Isopentenyl diphosphate <=> Diphosphate + Geranylgeranyl diphosphate (R02061, EC 2.5.1.29). Catalysed by geranylgeranyl diphosphate synthase, type II: PPS_0523.

Further reactions:
- Acetyl-CoA <=> Acetoacetyl-CoA. 2 Acetyl-CoA <=> CoA + Acetoacetyl-CoA (R00238, EC 2.3.1.9). Catalysed by acetyl-CoA C-acetyltransferase: PPS_0581, PPS_1827, PPS_3224, PPS_4466.
- trans-Anhydromevalonate 5-phosphate => Isopentenyl phosphate. trans-Anhydromevalonate 5-phosphate <=> Isopentenyl phosphate + CO2 (R12895, EC 4.1.1.126). Catalysed by flavin prenyltransferase: PPS_0544.
- 1-Hydroxy-2-methyl-2-butenyl 4-diphosphate => Dimethylallyl diphosphate. Dimethylallyl diphosphate + 2 Oxidized ferredoxin + H2O <=> 1-Hydroxy-2-methyl-2-butenyl 4-diphosphate + 2 Reduced ferredoxin + 2 H+ (R08210, EC 1.17.7.4). Catalysed by 4-hydroxy-3-methylbut-2-en-1-yl diphosphate reductase: PPS_0606.
- trans,trans-Farnesyl diphosphate => di-trans,poly-cis-Undecaprenyl diphosphate. trans,trans-Farnesyl diphosphate + 8 Isopentenyl diphosphate <=> di-trans,poly-cis-Undecaprenyl diphosphate + 8 Diphosphate (R06447, EC 2.5.1.31). Catalysed by undecaprenyl diphosphate synthase: PPS_1190.
- trans,trans-Farnesyl diphosphate => all-trans-Octaprenyl diphosphate. trans,trans-Farnesyl diphosphate + 5 Isopentenyl diphosphate <=> all-trans-Octaprenyl diphosphate + 5 Diphosphate (R09248, EC 2.5.1.90). Catalysed by octaprenyl-diphosphate synthase: PPS_0686.

Compounds on the reference map, across all species:
Pyruvate; Acetyl-CoA; D-Glyceraldehyde 3-phosphate; Isopentenyl diphosphate; Dimethylallyl diphosphate; Acetoacetyl-CoA; Geranyl diphosphate; Geranylgeranyl diphosphate; (S)-3-Hydroxy-3-methylglutaryl-CoA; (R)-Mevalonate; trans,trans-Farnesyl diphosphate; (R)-5-Phosphomevalonate; (2E,6E)-Farnesol; (R)-5-Diphosphomevalonate; all-trans-Hexaprenyl diphosphate; cis-1,4-Polyisoprene; 2-trans,6-trans-Farnesal; all-trans-Nonaprenyl diphosphate; all-trans-Octaprenyl diphosphate; all-trans-Heptaprenyl diphosphate; all-trans-Pentaprenyl diphosphate; Protein C-terminal S-farnesyl-L-cysteine; di-trans,poly-cis-Undecaprenyl diphosphate; Protein C-terminal S-farnesyl-L-cysteine methyl ester; Phytyl diphosphate; ditrans,polycis-Polyprenyl diphosphate; Polyprenol; 2-C-Methyl-D-erythritol 4-phosphate; 4-(Cytidine 5'-diphospho)-2-C-methyl-D-erythritol; 2-Phospho-4-(cytidine 5'-diphospho)-2-C-methyl-D-erythritol; 1-Deoxy-D-xylulose 5-phosphate; 2-C-Methyl-D-erythritol 2,4-cyclodiphosphate; 1-Hydroxy-2-methyl-2-butenyl 4-diphosphate; Isoprene; 2-cis,6-trans-Farnesyl diphosphate; all-trans-Decaprenyl diphosphate; trans,octacis-Decaprenyl diphosphate; Farnesylcysteine; 2-cis,6-cis-Farnesyl diphosphate; tritrans,heptacis-Undecaprenyl diphosphate; trans,polycis-Polyprenyl diphosphate; S-Farnesyl protein; trans,trans-Farnesyl phosphate; Isopentenyl phosphate; (R)-Mevalonate 3-phosphate; (R)-Mevalonate 3,5-bisphosphate; trans-Anhydromevalonate 5-phosphate

This pathway is Terpenoid backbone biosynthesis - Pseudomonas putida S16.
KEGG pathway ppt00900
Class: Metabolism > Metabolism of terpenoids and polyketides

Terpenoids, also known as isoprenoids, are a large class of natural products consisting of isoprene (C5) units. There are two biosynthetic pathways, the mevalonate pathway and the non-mevalonate pathway or the MEP/DOXP pathway, for the terpenoid building blocks: isopentenyl diphosphate (IPP) and dimethylallyl diphosphate (DMAPP). The action of prenyltransferases then generates higher-order building blocks: geranyl diphosphate (GPP), farsenyl diphosphate (FPP), and geranylgeranyl diphosphate (GGPP), which are the precursors of monoterpenoids (C10), sesquiterpenoids (C15), and diterpenoids (C20), respectively. Condensation of these building blocks gives rise to the precursors of sterols (C30) and carotenoids (C40). The MEP/DOXP pathway is absent in higher animals and fungi, but in green plants the MEP/DOXP and mevalonate pathways co-exist in separate cellular compartments. The MEP/DOXP pathway, operating in the plastids, is responsible for the formation of essential oil monoterpenes and linalyl acetate, some sesquiterpenes, diterpenes, and carotenoids and phytol. The mevalonate pathway, operating in the cytosol, gives rise to triterpenes, sterols, and most sesquiterpenes.

Related pathways:
- Glycolysis / Gluconeogenesis; Ubiquinone and other terpenoid-quinone biosynthesis; Cysteine and methionine metabolism; Carotenoid biosynthesis
